Polyketide sugar unit biosynthesis in Rubrobacter xylanophilus (strain DSM 9941 / NBRC 16129)
Subsystem of Path2Models BMID000000141687, a genome-scale metabolic model of Rubrobacter xylanophilus (strain DSM 9941 / NBRC 16129). It holds 4 reactions and 8 genes.
The model assigns no subsystems; reactions are grouped by the KEGG pathway of their KEGG reaction, so a group may be only a fragment of its pathway. Arrows are two-way because the pipeline did not curate directions.

- H(+) + dTDP-4-dehydro-6-deoxy-L-mannose(2-) + NADPH <=> NADP(+) + dTDP-6-deoxy-beta-L-mannose in the intracellular. dTDP-6-deoxy-L-talose:NADP+ 4-oxidoreductase (EC 1.1.1.133, 1.1.1.134), encoded by Rxyl_3106 or MetaCyc_GH8O_3168_MONOMER. KEGG R02776, R02777.
- dTDP-4-dehydro-6-deoxy-L-mannose(2-) <=> dTDP-4-dehydro-6-deoxy-alpha-D-glucose in the intracellular. dTDP-4-dehydro-6-deoxy-D-glucose 3,5-epimerase (EC 5.1.3.13), encoded by Rxyl_3120 or MetaCyc_GH8O_3182_MONOMER. KEGG R06514.
- H2O + dTDP-4-dehydro-6-deoxy-alpha-D-glucose <=> dTDP-alpha-D-glucose in the intracellular. dTDPglucose 4,6-hydro-lyase (EC 4.2.1.46), encoded by Rxyl_3122 or MetaCyc_GH8O_3184_MONOMER. KEGG R06513.
- H(+) + diphosphate(3-) + dTDP-alpha-D-glucose <=> H(+) + dTTP(3-) + alpha-D-glucose 1-phosphate(2-) in the intracellular. dTTP:alpha-D-glucose-1-phosphate thymidylyltransferase (EC 2.7.7.24, 2.7.7.33), encoded by Rxyl_3121 or MetaCyc_GH8O_3183_MONOMER. KEGG R02328.